One subsystem of Pseudomonas_putida_KT2440_SEED_model (auz107/DS_Lab), a genome-scale metabolic model of Pseudomonas putida KT2440: 5 reactions and 5 genes.
The model file names no subsystems; reactions are grouped by the subsystem or pathway that their identifiers have in BiGG, VMH, KEGG or MetaCyc, so a group may be only a fragment of its pathway.

1. 5-methyltetrahydrofolate:NADP+ oxidoreductase, EC 1.5.1.20
   NADP + 5-Methyltetrahydrofolate ⇌ NADPH + H+ + 5-10-Methylenetetrahydrofolate  (cytosol)
   Genes: peg.4909

2. 5,10-methylenetetrahydrofolate:NADP+ oxidoreductase, EC 1.5.1.5
   NADP + 5-10-Methylenetetrahydrofolate ⇌ NADPH + 5-10-Methenyltetrahydrofolate  (cytosol)
   Genes: (peg.1927) or (peg.2244)

3. 5,10-Methenyltetrahydrofolate 5-hydrolase(decyclizing), EC 6.3.4.3
   H2O + 5-10-Methenyltetrahydrofolate ⇌ H+ + 10-Formyltetrahydrofolate  (cytosol)
   Genes: (peg.1927) or (peg.2244)

4. 10-Formyltetrahydrofolate:L-methionyl-tRNA N-formyltransferase, EC 2.1.2.9
   10-Formyltetrahydrofolate + L-Methionyl-tRNA ⇌ H+ + Tetrahydrofolate + N-Formylmethionyl-tRNA  (cytosol)
   Genes: peg.67

5. 5,6,7,8-Tetrahydrofolate:NADP+ oxidoreductase, EC 1.5.1.3
   NADP + Tetrahydrofolate ⇌ NADPH + H+ + Dihydrofolate  (cytosol)
   Genes: peg.5063

Genes: peg.67, peg.5063, peg.1927, peg.2244, peg.4909

Subsystem: One carbon pool by folate